Reactions with no subsystem in Corynebacterium diphtheriae (strain HC03) (part 1 of 3)
Subsystem of Path2Models BMID000000141358, a genome-scale metabolic model of Corynebacterium diphtheriae (strain HC03). It holds 456 reactions and 288 genes.

reaction | equation | compartment | EC | gene rule | PMID
MNXR14767_i: Cystathionine L-homocysteine-lyase (deaminating) | H2O + cystathionine <-> homocysteine zwitterion + NH4(+) + pyruvate | intracellular | 4.4.1.8 | CDHC03_1635 | -
RXN0-5219 | NH4(+) + H(+) <-> NH4(+) | intracellular | - | - | -
MNXR62931_i | H(+) + 2-iminoacetate + H2O <-> NH4(+) + glyoxylate | intracellular | 1.4.3.19 | - | -
MNXR22522_i | 2 H2O + acetyl-CoA(4-) <-> 5 H(+) + CoA + glyoxylate | intracellular | - | - | -
MNXR3074_i | D-threo-isocitrate(3-) <-> succinate(2-) + glyoxylate | intracellular | 4.1.3.1 | - | -
MNXR56677_i: succinate:acceptor oxidoreductase | AH2 + fumarate(2-) <-> succinate(2-) + an oxidized electron acceptor | intracellular | 1.3.99.1 | CDHC03_0299 or CDHC03_0300 or CDHC03_0301 or MetaCyc_GH8A_314_MONOMER | -
MNXR63289_i | H(+) + 2-acetyllactate + an oxidized electron acceptor <-> CO(2) + butane-2,3-dione + AH2 | intracellular | - | - | -
MNXR62402_i | CDP + AH2 <-> H2O + dCDP + an oxidized electron acceptor | intracellular | 1.17.4.- | - | -
MNXR61977_i | 2 H(+) + 3 AH2 + heme b + 3 dioxygen <-> Fe(2+) + 3 H2O + biliverdin(2-) + carbon monoxide + 3 an oxidized electron acceptor | intracellular | 1.14.99.3 | MetaCyc_GH8A_1604_MONOMER | -
MNXR62455_i | AH2 + 3-(cyclohexa-1,3-dien-1-yl)-2-oxopropanoate <-> an oxidized electron acceptor + 3-[(1S)-cyclohex-3-en-1-yl)]-2-oxopropanoate | intracellular | - | - | -
MNXR62454_i | AH2 + prephenate <-> dehydroprephenate + an oxidized electron acceptor | intracellular | - | - | -
MNXR21674_i | H(+) + dehydroprephenate <-> CO(2) + H2O + 3-(cyclohexa-1,3-dien-1-yl)-2-oxopropanoate | intracellular | - | - | -
MNXR4132_i: pyruvate:NAD+ 2-oxidoreductase (CoA-acetylating) | CoA + pyruvate + NAD(+) <-> NADH(2-) + CO(2) + acetyl-CoA(4-) | intracellular | 1.2.1.-, 1.2.1.51, 1.2.4.1, 1.8.1.4, 2.3.1.12 | CDHC03_0297 or CDHC03_0310 or CDHC03_0570 or CDHC03_1585 or MetaCyc_GH8A_1623_MONOMER or MetaCyc_GH8A_1878_MONOMER | -
MNXR48676_i: Acetyl-CoA:carbon-dioxide ligase (ADP-forming) | acetyl-CoA(4-) + Carboxybiotin-carboxyl-carrier protein <-> malonyl-CoA(5-) + Holo-[carboxylase] | intracellular | 6.4.1.2 | CDHC03_0710 or CDHC03_0574 | -
MNXR48675_i: biotin-carboxyl-carrier-protein:carbon-dioxide ligase (ADP-forming) | ATP + bicarbonate + Holo-[carboxylase] <-> Carboxybiotin-carboxyl-carrier protein + ADP + phosphate | intracellular | 6.3.4.14 | CDHC03_0574 or CDHC03_0710 | -
MNXR61852_i | H(+) + ADP + phosphate + malonyl-CoA <-> acetyl-CoA(4-) + ATP + bicarbonate | intracellular | 6.4.1.2 | MetaCyc_GH8A_592_MONOMER | -
MNXR62331_i | H(+) + NADH(2-) + bicarbonate + propanoyl-CoA <-> CoA + H2O + NAD(+) + (S)-methylmalonate semialdehyde | intracellular | 1.2.1.27 | MetaCyc_GH8A_2145_MONOMER | -
MNXR595_i: 2-Oxoglutarate dehydrogenase complex | CoA + 2-oxoglutarate + NAD(+) <-> NADH(2-) + CO(2) + succinyl-CoA(5-) | intracellular | 1.2.1.52, 1.2.4.2, 1.8.1.4, 2.3.1.61 | CDHC03_0297 or CDHC03_0570 or CDHC03_1551 | -
MNXR48458_i: 2-oxoglutarate:[dihydrolipoyllysine-residue succinyltransferase]-lipoyllysine 2-oxidoreductase (decarboxylating, acceptor-succinylating) | 2 H(+) + 2-oxoglutarate + Enzyme N6-(lipoyl)lysine <-> CO(2) + [Dihydrolipoyllysine-residue succinyltransferase] S-succinyldihydrolipoyllysine | intracellular | 1.2.4.2 | CDHC03_0297 or CDHC03_0570 or CDHC03_1551 | -
MNXR5662_i: RXN-13158.c | NAD(+) + (2R,3S)-3-isopropylmalate(2-) <-> NADH(2-) + CO(2) + 4-methyl-2-oxopentanoate | intracellular | 1.1.1.85 | CDHC03_1010 or MetaCyc_GH8A_1036_MONOMER | -
MNXR63219_i | H(+) + a 2(R)-hydroperoxy fatty acid <-> CO(2) + H2O + fatty aldehyde | intracellular | - | - | -
MNXR22552_i | NADH(2-) + CO(2) + D-ribulose 5-phosphate(2-) <-> 6-phosphonatooxy-D-gluconate + NAD(+) | intracellular | 1.1.1.- | - | -
MNXR2968_i: L-Histidinol:NAD+ oxidoreductase | 3 H(+) + 2 NADH(2-) + L-histidine zwitterion <-> L-histidinol(1+) + H2O + 2 NAD(+) | intracellular | 1.1.1.23 | CDHC03_1479 or MetaCyc_GH8A_1516_MONOMER | -
MNXR61938_i | DNA + NAD(+) + (deoxynucleotides)(m) <-> AMP + beta-nicotinamide D-ribonucleotide + (deoxynucleotides)(m) | intracellular | 6.5.1.2 | MetaCyc_GH8A_1007_MONOMER | -
MNXR61937_i | diphosphate(3-) + AMP + deoxyribonucleotide <-> deoxyribonucleotide + ATP + (deoxynucleotides)(m) | intracellular | 6.5.1.1 | MetaCyc_GH8A_1007_MONOMER | -
MNXR37261_i | H2O + NAD(+) + precorrin-3B <-> H(+) + NADH(2-) + precorrin-3A(7-) + dioxygen | intracellular | 1.14.13.83 | - | -
MNXR22349_i | NADH(2-) + H2O <-> (6R)-6beta-hydroxy-1,4,5,6-tetrahydronicotinamide adenine dinucleotide | intracellular | - | - | -
MNXR22348_i | NADH(2-) + H2O <-> (6S)-6beta-hydroxy-1,4,5,6-tetrahydronicotinamide adenine dinucleotide | intracellular | - | - | -
MNXR23444_i | H(+) + NADH(2-) + FMNH2 + dioxygen <-> 5,6-dimethylbenzimidazole + D-erythrose 4-phosphate(2-) + unknown + NAD(+) | intracellular | 1.14.99.40 | - | -
MNXR21672_i | NADH(2-) + 4-chloro-crotonyl-CoA + CO(2) <-> chloroethylmalonyl-CoA + NAD(+) | intracellular | 1.1.1.- | - | -
MNXR62457_i | H(+) + 2 CoA + CO(2) + salinosporamide A <-> chloroethylmalonyl-CoA + L-3-cyclohex-2'-enylalanine + acetyl-CoA(4-) | intracellular | - | MetaCyc_GH8A_1939_MONOMER | -
MNXR62456_i | H(+) + an aminated amine donor + 3-[(1S)-cyclohex-3-en-1-yl)]-2-oxopropanoate <-> L-3-cyclohex-2'-enylalanine + a deaminated amine donor | intracellular | 2.6.1.- | - | -
MNXR63637_i | H(+) + an aminated amine donor + vanillin <-> vanillylamine + a deaminated amine donor | intracellular | 2.6.1.- | MetaCyc_GH8A_157_MONOMER | -
MNXR8812_i: acetyl-CoA:phosphinothricin N-acetyltransferase | H(+) + CoA + N-acetylphosphinatothricinate(2-) <-> acetyl-CoA(4-) + phosphinothricin(1-) | intracellular | 2.3.1.183 | MetaCyc_GH8A_864_MONOMER | -
MNXR37180_i | CoA + 1-O-acetylmaltose <-> acetyl-CoA(4-) + beta-maltose | intracellular | 2.3.1.79 | MetaCyc_GH8A_107_MONOMER | -
MNXR61672_i | starch + H2O <-> glucose + beta-maltose | intracellular | 3.2.1.1 | MetaCyc_GH8A_23_MONOMER or MetaCyc_GH8A_996_MONOMER | -
MNXR62565_i | starch + H2O <-> D-glucopyranose + linear maltodextrin + beta-maltose | intracellular | 3.2.1.- | MetaCyc_GH8A_23_MONOMER or MetaCyc_GH8A_996_MONOMER | -
MNXR61690_i | alpha,alpha-trehalose + linear maltodextrin <-> a maltooligosyl-trehalose | intracellular | 3.2.1.141 | MetaCyc_GH8A_23_MONOMER or MetaCyc_GH8A_996_MONOMER | -
MNXR61837_i | linear maltodextrin <-> a maltooligosyl-trehalose | intracellular | 5.4.99.15 | - | -
MNXR63227_i | H2O + glycogen <-> linear maltodextrin | intracellular | 3.2.1.68 | MetaCyc_GH8A_1521_MONOMER | -
MNXR62566_i | linear maltodextrin + alpha-D-glucose <-> linear maltodextrin + beta-maltose | intracellular | 2.4.1.25 | MetaCyc_GH8A_1664_MONOMER | -
MNXR39733_i | beta-D-glucose + alpha-maltoheptaose <-> alpha-maltohexaose + beta-maltose | intracellular | - | MetaCyc_GH8A_1664_MONOMER | -
MNXR39730_i | beta-D-glucose + alpha-maltotetraose <-> alpha-maltotriose + beta-maltose | intracellular | 2.4.1.25 | MetaCyc_GH8A_1664_MONOMER | -
MNXR61734_i | H2O + alpha-D-glucose <-> alpha-maltohexaose + alpha-D-glucose | intracellular | 3.2.1.1, 3.2.1.98 | MetaCyc_GH8A_23_MONOMER or MetaCyc_GH8A_996_MONOMER | -
MNXR61869_i | H2O + alpha-D-glucose <-> alpha-maltopentaose + alpha-D-glucose | intracellular | 3.2.1.1 | MetaCyc_GH8A_23_MONOMER or MetaCyc_GH8A_996_MONOMER | -
MNXR61972_i | ADP + alpha-D-glucose <-> ADP-D-glucose + alpha-D-glucose | intracellular | 2.4.1.21 | MetaCyc_GH8A_920_MONOMER | -
MNXR63885_i | phosphate + alpha-D-glucose <-> alpha-D-glucose 1-phosphate(2-) + alpha-D-glucose | intracellular | 2.4.1.1 | MetaCyc_GH8A_1502_MONOMER | -
MNXR61970_i | alpha-D-glucose <-> glycogen | intracellular | 2.4.1.18 | MetaCyc_GH8A_995_MONOMER | -
MNXR37145_i | alpha-maltotetraose + alpha-D-glucose 1-phosphate(2-) <-> glycogen + phosphate | intracellular | 2.4.1.1 | MetaCyc_GH8A_1502_MONOMER | -
MNXR61973_i | limit dextrin + alpha-D-glucose 1-phosphate(2-) <-> glycogen + phosphate | intracellular | 2.4.1.1 | MetaCyc_GH8A_1502_MONOMER | -
MNXR22483_i | a long-linear glucan + alpha-D-glucose <-> a short glucan | intracellular | 2.4.1.25 | MetaCyc_GH8A_1664_MONOMER | -
MNXR22480_i | H2O + a long-linear glucan <-> a short glucan | intracellular | 3.2.1.1 | MetaCyc_GH8A_23_MONOMER or MetaCyc_GH8A_996_MONOMER | -
MNXR37313_i | beta-D-glucose 1-phosphate(2-) <-> alpha-D-glucose 1-phosphate(2-) | intracellular | - | - | -
MNXR37839_i | alpha-D-glucose 1-phosphate(2-) <-> a debranched limit dextrin + phosphate | intracellular | 2.4.1.1 | MetaCyc_GH8A_1502_MONOMER | -
MNXR19762_i | beta-D-glucose + a debranched limit dextrin <-> a limit dextrin with short branches + H2O | intracellular | 3.2.1.33 | - | -
MNXR63669_i | limit dextrin <-> a limit dextrin with short branches | intracellular | 2.4.1.25 | MetaCyc_GH8A_1664_MONOMER | -
MNXR22870_i | H(+) + alpha,alpha-trehalose 6-phosphate(2-) + ADP <-> alpha-D-glucose 6-phosphate(2-) + ADP-D-glucose | intracellular | 2.4.1.- | MetaCyc_GH8A_1883_MONOMER | -
MNXR61575_i | H(+) + alpha-D-glucose 6-phosphate(2-) + GDP-D-glucose <-> H(+) + GDP(2-) + alpha,alpha-trehalose 6-phosphate(2-) | intracellular | 2.4.1.36 | MetaCyc_GH8A_1883_MONOMER | -
MNXR62520_i | H(+) + 2-O-(alpha-D-glucopyranosyl)-3-O-phospho-D-glycerate + GDP-alpha-D-mannose <-> H(+) + GDP(2-) + 2-[2-O-(α-D-mannopyranosyl)-α-D-glucopyranosyl]-3-phospho-D-glycerate | intracellular | 2.4.1.270 | - | -
MNXR37496_i | H2O + 2-[2-O-(α-D-mannopyranosyl)-α-D-glucopyranosyl]-3-phospho-D-glycerate <-> 2-[2-O-(α-D-mannopyranosyl)-α-D-glucopyranosyl]-D-glycerate + phosphate | intracellular | 3.1.3.- | - | -
MNXR55552_i | H(+) + guanosine 3',5'-bis(diphosphate) + AMP <-> ATP + GDP(2-) | intracellular | 2.7.6.5 | MetaCyc_GH8A_1309_MONOMER | -
MNXR63988_i | H2O + dGDP + an oxidized NrdH glutaredoxin-like protein <-> GDP(2-) + a reduced NrdH glutaredoxin-like protein | intracellular | 1.17.4.- | - | -
MNXR62119_i | CDP + an oxidized NrdH glutaredoxin-like protein <-> H2O + dCDP + a reduced NrdH glutaredoxin-like protein | intracellular | 1.17.4.- | - | -
MNXR63986_i | UDP + a reduced NrdH glutaredoxin-like protein <-> H2O + dUDP + an oxidized NrdH glutaredoxin-like protein | intracellular | 1.17.4.- | - | -
MNXR63987_i | H2O + dADP + an oxidized NrdH glutaredoxin-like protein <-> ADP + a reduced NrdH glutaredoxin-like protein | intracellular | 1.17.4.- | - | -
MNXR61995_i | CoA + 3-oxo-fatty acyl-CoA(4-) <-> acetyl-CoA(4-) + a 2,3,4-saturated fatty acyl CoA | intracellular | 2.3.1.16 | - | -
MNXR64197_i | H2O + a 2,3,4-saturated fatty acyl CoA <-> H(+) + CoA + a 2,3,4-saturated fatty acid | intracellular | 3.1.2.2 | MetaCyc_GH8A_1320_MONOMER | -
MNXR61858_i | diphosphate(3-) + AMP + a 2,3,4-saturated fatty acyl CoA <-> CoA + ATP + a 2,3,4-saturated fatty acid | intracellular | 6.2.1.3 | MetaCyc_GH8A_299_MONOMER or MetaCyc_GH8A_329_MONOMER or MetaCyc_GH8A_330_MONOMER or MetaCyc_GH8A_968_MONOMER or MetaCyc_GH8A_1663_MONOMER or MetaCyc_GH8A_2135_MONOMER | -
MNXR61857_i | an oxidized electron-transfer flavoprotein + a 2,3,4-saturated fatty acyl CoA <-> a reduced electron-transfer flavoprotein + a trans-2-enoyl-CoA | intracellular | 1.3.8.- | MetaCyc_GH8A_1727_MONOMER | -
MNXR62459_i | an oxidized electron-transfer flavoprotein + a medium-chain 2,3,4-saturated fatty acyl CoA <-> a reduced electron-transfer flavoprotein + a medium-chain trans-2,3-dehydroacyl-CoA | intracellular | 1.3.8.7 | MetaCyc_GH8A_1727_MONOMER | -
MNXR20180_i | crotonoyl-CoA(4-) + a reduced electron-transfer flavoprotein <-> an oxidized electron-transfer flavoprotein + butanoyl-CoA | intracellular | 1.3.8.1 | - | -
MNXR20333_i | H2O + a trans-2-enoyl-CoA <-> a (3S)-3-hydroxyacyl-CoA | intracellular | 4.2.1.17, 4.2.1.74 | MetaCyc_GH8A_734_MONOMER or MetaCyc_GH8A_819_MONOMER | -
MNXR20609_i | a (3R)-3-hydroxyacyl-CoA <-> a (3S)-3-hydroxyacyl-CoA | intracellular | 5.1.2.3 | - | -
MNXR61444_i | H(+) + NADH(2-) + 3-oxo-fatty acyl-CoA(4-) <-> a (3S)-3-hydroxyacyl-CoA + NAD(+) | intracellular | 1.1.1.211, 1.1.1.35 | - | -
MNXR21665_i | H(+) + NADH(2-) + 5-chloro-5-deoxy-D-ribono-γ-lactone <-> 5-chloro-5-deoxy-D-ribose + NAD(+) | intracellular | - | MetaCyc_GH8A_199_MONOMER | -
MNXR21668_i | 5-chloro-5-deoxy-D-ribose + phosphate <-> 5-chloro-5-deoxyribose 1-phosphate + H2O | intracellular | 3.1.3.- | - | -
MNXR21667_i | 5'-chloro-5'-deoxyadenosine + phosphate <-> 5-chloro-5-deoxyribose 1-phosphate + adenine | intracellular | 2.4.2.1 | - | -
MNXR24120_i | 2 H(+) + an epoxyqueuosine34 in tRNA + adenine + L-methionine zwitterion <-> a 7-aminomethyl-7-deazaguanosine34 in tRNA + S-adenosyl-L-methionine | intracellular | 2.4.99.17 | - | -
MNXR63854_i | 7-ammoniomethyl-7-deazaguanine + a guanine34 in tRNA <-> a 7-aminomethyl-7-deazaguanosine34 in tRNA + guanine | intracellular | 2.4.2.29 | MetaCyc_GH8A_194_MONOMER | -
MNXR62085_i | H(+) + queuine + a guanine34 in tRNA <-> guanine + queuosine at position 34 of a tRNA | intracellular | 2.4.2.29 | MetaCyc_GH8A_194_MONOMER | -
MNXR49556_i | an epoxyqueuosine34 in tRNA <-> queuosine at position 34 of a tRNA | intracellular | - | - | -
MNXR24172_i | H2O + guanosine <-> aldehydo-D-ribose + guanine | intracellular | 3.2.2.1 | - | -
MNXR24255_i | beta-D-ribose <-> aldehydo-D-ribose | intracellular | - | - | -
MNXR22786_i | H(+) + ribose-1-arsenate + dihydrolipoate <-> lipoate + aldehydo-D-ribose + arsenite(1-) | intracellular | - | MetaCyc_GH8A_894_MONOMER | -
MNXR62118_i | H(+) + ADP + D-ribose 5-phosphate <-> aldehydo-D-ribose + ATP | intracellular | 2.7.1.15 | MetaCyc_GH8A_597_MONOMER | -
MNXR20082_i | H2O + adenosine <-> adenine + aldehydo-D-ribose | intracellular | 3.2.2.7 | MetaCyc_GH8A_1427_MONOMER | -
MNXR6175_i | H2O + uridine <-> uracil + aldehydo-D-ribose | intracellular | 3.2.2.3 | MetaCyc_GH8A_1694_MONOMER | -
MNXR24137_i | uracil + an AP(apurinic or apyrimidinic) site created by glycosylic bond cleavage <-> a DNA with uracil | intracellular | 3.2.2.27 | MetaCyc_GH8A_1068_MONOMER | -
MNXR24028_i | H2O + arsenite(1-) + an oxidized glutaredoxin <-> a reduced glutaredoxin + arsenate(2-) | intracellular | 1.20.4.1 | MetaCyc_GH8A_894_MONOMER | -
MNXR62751_i | H2O + a [lipoyl-carrier protein] N6-lipoyl-L-lysine <-> lipoate + lipoylprotein | intracellular | 3.5.1.- | - | -
MNXR62752_i | a [lipoyl-carrier protein] N6-lipoyl-L-lysine + glycine cleavage system lipoyl carrier <-> a [glycine-cleavage complex H protein] N6-lipoyl-L-lysine + lipoylprotein | intracellular | 2.3.1.200 | MetaCyc_GH8A_1589_MONOMER | -
MNXR62758_i | AMP + a [glycine-cleavage complex H protein] N6-lipoyl-L-lysine <-> an apo glycine-cleavage complex H protein + lipoyl-AMP(1-) | intracellular | 2.7.7.63 | - | -
MNXR23378_i | H(+) + NADH(2-) + a [glycine-cleavage complex H protein] N6-lipoyl-L-lysine <-> a [glycine-cleavage complex H protein] N6-dihydrolipoyl-L-lysine + NAD(+) | intracellular | 1.8.1.4 | MetaCyc_GH8A_311_MONOMER | -
MNXR20390_i | a [glycine-cleavage complex H protein] N6-aminomethyldihydrolipoyl-L-lysine + (6S)-5,6,7,8-tetrahydrofolate <-> a [glycine-cleavage complex H protein] N6-dihydrolipoyl-L-lysine + NH4(+) + (6R)-5,10-methylenetetrahydrofolate | intracellular | 2.1.2.10 | - | -
MNXR18591_i: R09093 | (6R)-5,10-methylenetetrahydrofolate + H2O <-> formaldehyde + (6S)-5,6,7,8-tetrahydrofolate | intracellular | - | - | -
MNXR4427_i: methanol:hydrogen-peroxide oxidoreductase | 2 H2O + formaldehyde <-> methanol + hydrogen peroxide | intracellular | 1.11.1.21, 1.11.1.6, 1.11.1.7 | CDHC03_0214 | -
MNXR22760_i | formaldehyde + mycothiol <-> S-(hydroxymethyl)mycothiol | intracellular | 1.1.1.306 | - | -
MNXR22082_i | H(+) + CO(2) + a nucleobase within DNA + succinate(2-) + formaldehyde <-> a methylated nucleobase within DNA + 2-oxoglutarate + dioxygen | intracellular | 1.14.11.33 | MetaCyc_GH8A_292_MONOMER | -
MNXR3068_i | D-threo-isocitrate(3-) + NAD(+) <-> NADH(2-) + CO(2) + 2-oxoglutarate | intracellular | 1.1.1.286, 1.1.1.41 | MetaCyc_GH8A_573_MONOMER | -
MNXR61625_i | CoA + 2-oxoglutarate + NAD(+) <-> NADH(2-) + CO(2) + succinyl-CoA | intracellular | - | MetaCyc_GH8A_1588_MONOMER | -
MNXR64196_i | H2O + (S)-2,3,4,5-tetrahydrodipicolinate(2-) + succinyl-CoA <-> CoA + L-2-succinylamino-6-oxoheptanedioate(3-) | intracellular | 2.3.1.117 | MetaCyc_GH8A_908_MONOMER | -
MNXR63636_i | H(+) + NADPH + succinyl-CoA <-> CoA + 4-oxobutanoate + NADP(+) | intracellular | 1.2.1.76 | MetaCyc_GH8A_769_MONOMER | -
MNXR32099_i | H(+) + NADPH + precorrin-6A <-> NADP(+) + precorrin-6B | intracellular | 1.3.1.54 | MetaCyc_GH8A_1171_MONOMER | -
MNXR62581_i | H(+) + plastoquinone-9 + NADPH <-> plastoquinol-9 + NADP(+) | intracellular | 1.6.5.2 | - | -
MNXR21412_i | 2 plastoquinol-9 + 9,9',15-tri-cis-zeta-carotene <-> 2 plastoquinone-9 + 15-cis-phytoene | intracellular | 1.3.5.5 | MetaCyc_GH8A_1803_MONOMER | -
MNXR62927_i | 2 trans,trans,cis-Geranylgeranyl diphosphate <-> 2 diphosphate(3-) + 15-cis-phytoene | intracellular | 2.5.1.32 | MetaCyc_GH8A_1802_MONOMER | -
MNXR21397_i | H(+) + diphosphate(3-) + N-acetylmuramoyl-L-alanyl-D-isoglutaminyl-N-(β-D-asparaginyl)-L-lysyl-D-alanyl-D-alanine-diphosphoundecaprenyl-N-acetylglucosamine + AMP <-> N-acetylmuramoyl-L-alanyl-D-isoglutaminyl-N-(β-D-asparatyl)-L-lysyl-D-alanyl-D-alanine-diphosphoundecaprenyl-N-acetylglucosamine + NH4(+) + ATP | intracellular | 6.3.1.- | MetaCyc_GH8A_1579_MONOMER | -
MNXR24226_i | H(+) + NH4(+) <-> NH4(+) | intracellular | - | - | -
MNXR35946_i: Monocarboxylic acid amide amidohydrolase | H2O + monocarboxylic acid amide <-> H(+) + NH4(+) + fatty acid anion | intracellular | 3.5.1.4 | MetaCyc_GH8A_2188_MONOMER | -
MNXR6741_i: Acyl phosphate phosphohydrolase | H(+) + fatty acid anion + phosphate <-> acyl monophosphate + H2O | intracellular | 3.6.1.7 | MetaCyc_GH8A_1491_MONOMER | -
MNXR10704_i: Acyl-CoA hydrolase | H2O + acyl-CoA <-> H(+) + CoA + fatty acid anion | intracellular | 3.1.2.18, 3.1.2.19, 3.1.2.20 | MetaCyc_GH8A_1320_MONOMER | -
MNXR7114_i: aldehyde:NADP+ oxidoreductase | H2O + aldehyde + NADP(+) <-> 2 H(+) + NADPH + fatty acid anion | intracellular | 1.2.1.4, 1.2.1.5 | MetaCyc_GH8A_2064_MONOMER or MetaCyc_GH8A_2285_MONOMER | -
MNXR37222_i | 4 H(+) + H2O + 4 porphobilinogen(1-) <-> 4 H(+) + 4 NH4(+) + hydroxymethylbilane | intracellular | 2.5.1.61 | MetaCyc_GH8A_345_MONOMER | -
MNXR1067_i: R07641 | 2 H(+) + carbamoyl phosphate(2-) + 2 ADP + phosphate <-> NH4(+) + 2 ATP + bicarbonate | intracellular | 6.3.4.16, 6.3.5.5 | MetaCyc_GH8A_1269_MONOMER or MetaCyc_GH8A_1270_MONOMER | -
MNXR62080_i | H(+) + ADP + phosphate + (S)-methylmalonyl-CoA <-> ATP + bicarbonate + propanoyl-CoA | intracellular | 6.4.1.3 | MetaCyc_GH8A_600_MONOMER | -
MNXR6776_i | oxaloacetate + phosphate <-> bicarbonate + phosphoenolpyruvate | intracellular | 4.1.1.31 | MetaCyc_GH8A_1056_MONOMER | -
MNXR20175_i | H(+) + a carboxylated-biotinylated [BCCP dimer] + ADP + phosphate <-> ATP + bicarbonate + a biotinylated [BCCP dimer] | intracellular | 6.3.4.14 | - | -
MNXR22800_i | 2 a biotinylated [BCCP monomer] <-> a biotinylated [BCCP dimer] | intracellular | - | - | -
MNXR63875_i | a biotinylated [BCCP dimer] + malonyl-CoA <-> a carboxylated-biotinylated [BCCP dimer] + acetyl-CoA(4-) | intracellular | 6.4.1.2 | - | -
MNXR63622_i | acetate + succinyl-CoA <-> acetyl-CoA(4-) + succinate(2-) | intracellular | - | MetaCyc_GH8A_1840_MONOMER | -
MNXR61943_i | H(+) + acetyl-CoA(4-) + NADPH + malonyl-CoA <-> CoA + CO(2) + oleate + NADP(+) | intracellular | 2.3.1.85 | MetaCyc_GH8A_1777_MONOMER | -
MNXR22038_i | H(+) + a reduced hydrogenase 3 + CO(2) <-> an oxidized hydrogenase 3 + formate | intracellular | - | - | -
MNXR62576_i | 2 H(+) + a reduced hydrogenase 3 <-> an oxidized hydrogenase 3 + H2 | intracellular | - | MetaCyc_GH8A_613_MONOMER | -
MNXR57817_i: hydrogen:(acceptor) oxidoreductase | AH2 <-> an oxidized electron acceptor + H2 | intracellular | 1.12.1.2, 1.12.2.1, 1.12.99.6 | MetaCyc_GH8A_613_MONOMER or MetaCyc_GH8A_614_MONOMER or MetaCyc_GH8A_615_MONOMER | -
MNXR62000_i | pyruvate + AH2 <-> (S)-lactate + an oxidized electron acceptor | intracellular | - | MetaCyc_GH8A_369_MONOMER or MetaCyc_GH8A_2196_MONOMER | -
MNXR59494_i: donor:hydrogen-peroxide oxidoreductase | 2 H2O + an oxidized electron acceptor <-> hydrogen peroxide + AH2 | intracellular | 1.11.1.16, 1.11.1.21, 1.11.1.7 | MetaCyc_GH8A_226_MONOMER | -
MNXR56309_i: NADH:acceptor oxidoreductase | H(+) + NADH(2-) + an oxidized electron acceptor <-> AH2 + NAD(+) | intracellular | 1.6.99.3, 1.6.99.5 | MetaCyc_GH8A_1154_MONOMER | -
MNXR63433_i | AH2 + neurosporene <-> all-trans-zeta-carotene + an oxidized electron acceptor | intracellular | 1.3.99.- | MetaCyc_GH8A_1803_MONOMER | -
MNXR62596_i | AH2 + lycopene <-> an oxidized electron acceptor + neurosporene | intracellular | 1.3.99.- | MetaCyc_GH8A_1803_MONOMER | -
MNXR20704_i | H2O + octanal + NAD(+) <-> 2 H(+) + NADH(2-) + octanoate | intracellular | 1.2.1.3 | MetaCyc_GH8A_2064_MONOMER or MetaCyc_GH8A_2285_MONOMER | -
MNXR56781_i: Hydrogen:NAD+ oxidoreductase | H(+) + NADH(2-) <-> NAD(+) + H2 | intracellular | 1.12.1.2, 1.8.1.15 | MetaCyc_GH8A_613_MONOMER | -
MNXR56780_i: hydrogen:NADP+ oxidoreductase | H(+) + NADPH <-> NADP(+) + H2 | intracellular | 1.12.1.2, 1.12.1.3 | MetaCyc_GH8A_613_MONOMER | -
MNXR55423_i: R09094 | H(+) + formate <-> CO(2) + H2 | intracellular | - | - | -
MNXR62453_i | CoA + oxidized ferredoxin + 5-chloro-4-hydroxy-2-oxopentanoate <-> 4-chloro-3-hydroxybutyryl-CoA + CO(2) + reduced ferredoxin | intracellular | 4.1.1.- | - | -
MNXR21671_i | 4-chloro-3-hydroxybutyryl-CoA <-> 4-chloro-crotonyl-CoA + H2O | intracellular | 4.2.1.- | - | -
MNXR55224_i | H(+) + 1,4-dihydroxy-2-naphthoate + all-trans-Octaprenyl diphosphate <-> diphosphate(3-) + CO(2) + 2-demethylmenaquinol-8 | intracellular | 2.5.1.74 | MetaCyc_GH8A_361_MONOMER | -
MNXR4550_i: pyruvate carboxy-lyase (acetaldehyde-forming) | H(+) + pyruvate <-> CO(2) + acetaldehyde | intracellular | 4.1.1.1, 4.1.1.7, 4.1.1.72, 4.1.1.74, 4.1.1.82 | MetaCyc_GH8A_682_MONOMER | -
MNXR9226_i | H2O + cobalt-precorrin-5A <-> H(+) + cobalt-precorrin-5B + acetaldehyde | intracellular | 3.7.1.12 | - | -
MNXR9218_i | 2 H(+) + S-adenosyl-L-homocysteine + cobalt-precorrin-6A <-> S-adenosyl-L-methionine + cobalt-precorrin-5B | intracellular | 2.1.1.195 | - | -
MNXR59168_i: S-adenosyl-L-methionine:tRNA 5-methylaminomethyl-2-thiouridine methyltransferase | H(+) + S-adenosyl-L-homocysteine + tRNA containing 5-methylaminomethyl-2-thiouridylate <-> S-adenosyl-L-methionine + a tRNA containing 5-aminomethyl-2-thiouridine | intracellular | 2.1.1.61 | MetaCyc_GH8A_1004_MONOMER | -
_2.1.1.61-RXN: 2.1.1.61-RXN | polynucleotide + S-adenosyl-L-methionine <-> S-adenosyl-L-homocysteine + tRNA containing 5-methylaminomethyl-2-thiouridylate | intracellular | - | MetaCyc_GH8A_1004_MONOMER | -
MNXR49698_i | S-adenosyl-L-homocysteine + a methylated methyl acceptor <-> S-adenosyl-L-methionine + a demethylated methyl acceptor | intracellular | 2.1.1.- | - | -
MNXR36765_i | 2 H(+) + precorrin-4(8-) + S-adenosyl-L-homocysteine <-> S-adenosyl-L-methionine + precorrin-3B | intracellular | 2.1.1.131 | MetaCyc_GH8A_1170_MONOMER | -
MNXR4115_i | H(+) + precorrin-3A(7-) + S-adenosyl-L-homocysteine <-> S-adenosyl-L-methionine + precorrin-2(7-) | intracellular | 2.1.1.130 | MetaCyc_GH8A_1170_MONOMER | -
MNXR6043_i | S-adenosyl-L-homocysteine + precorrin-2(7-) <-> S-adenosyl-L-methionine + precorrin-1(8-) | intracellular | 2.1.1.107 | MetaCyc_GH8A_1442_MONOMER | -
MNXR5475_i: S-adenosyl-L-methionine:uroporphyrinogen-III C-methyltransferase | H(+) + S-adenosyl-L-homocysteine + precorrin-1(8-) <-> S-adenosyl-L-methionine + uroporphyrinogen III(8-) | intracellular | 2.1.1.107 | MetaCyc_GH8A_1442_MONOMER | -
MNXR9234_i: S-adenosyl-L-methionine:chloride adenosyltransferase | 5'-chloro-5'-deoxyadenosine + L-methionine zwitterion <-> S-adenosyl-L-methionine + Cl(-) | intracellular | 2.5.1.94 | - | -
MNXR57541_i | H(+) + S-adenosyl-L-homocysteine + N1-methylguanine9 in tRNA <-> guanine9 in tRNA + S-adenosyl-L-methionine | intracellular | 2.1.1.221 | MetaCyc_GH8A_1481_MONOMER | -
MNXR57540_i | H(+) + S-adenosyl-L-homocysteine + N1-methylguanine37 in tRNA <-> guanine37 in tRNA + S-adenosyl-L-methionine | intracellular | 2.1.1.228 | MetaCyc_GH8A_1481_MONOMER | -
MNXR32316_i | H(+) + S-adenosyl-L-homocysteine + acetate + precorrin-6A <-> precorrin-5(8-) + S-adenosyl-L-methionine + H2O | intracellular | 2.1.1.152 | MetaCyc_GH8A_758_MONOMER | -
MNXR24845_i | S-adenosyl-L-homocysteine + N7-methylguanine46 in tRNA <-> guanine46 in tRNA + S-adenosyl-L-methionine | intracellular | 2.1.1.33 | MetaCyc_GH8A_2123_MONOMER | -
MNXR9219_i | 2 H(+) + S-adenosyl-L-methionine + cobalt-precorrin-7 <-> CO(2) + S-adenosyl-L-homocysteine + cobalt-precorrin-8x | intracellular | 2.1.1.196 | - | -
MNXR37818_i | cobalt-precorrin-8x <-> cobyrinate | intracellular | - | MetaCyc_GH8A_1169_MONOMER | -
MNXR63614_i | 2 H2O + 2 ATP + 2 L-glutamine zwitterion + cobyrinate <-> 3 H(+) + 2 ADP + 2 L-glutamate + 2 phosphate + cob(II)yrinic acid a,c diamide(4-) | intracellular | 6.3.5.11 | MetaCyc_GH8A_1446_MONOMER | -
MNXR62101_i | 3 H(+) + flavin mononucleotide + 2 cob(I)yrinate a,c-diamide <-> FMNH2 + 2 cob(II)yrinic acid a,c diamide(4-) | intracellular | 1.16.8.1 | - | -
MNXR37110_i | ATP + an N10-formyl-tetrahydrofolate + L-glutamate <-> ADP + an N10-formyl-tetrahydrofolate + phosphate | intracellular | 6.3.2.17 | - | -
MNXR37935_i | a 5,10-methylene-tetrahydrofolate + ATP + L-glutamate <-> a 5,10-methylene-tetrahydrofolate + ADP + phosphate | intracellular | 6.3.2.17 | - | -
MNXR37108_i | a tetrahydrofolate-glutamate + ATP + L-glutamate <-> a tetrahydrofolate-glutamate + ADP + phosphate | intracellular | 6.3.2.17 | - | -
MNXR63924_i | 2 H(+) + diphosphate(3-) + AMP + glutamyl-queuosine at position 34 of a tRNAAsp <-> ATP + L-glutamate + queuosine at position 34 of a tRNAAsp | intracellular | 2.4.1.- | MetaCyc_GH8A_195_MONOMER | -
MNXR17541_i | H(+) + S-adenosyl-L-homocysteine + cobalt-precorrin-7 <-> S-adenosyl-L-methionine + cobalt-precorrin-6B | intracellular | 2.1.1.- | MetaCyc_GH8A_1173_MONOMER | -
MNXR1262_i | H(+) + cobalt-precorrin-6A + NADPH <-> cobalt-precorrin-6B + NADP(+) | intracellular | - | MetaCyc_GH8A_1171_MONOMER | -
MNXR16266_i: mycothiol:NADP+ oxidoreductase | H(+) + mycothione + NADPH <-> NADP(+) + 2 mycothiol | intracellular | 1.8.1.15 | MetaCyc_GH8A_1452_MONOMER | -
MNXR24554_i | mycothione + 2 H2O <-> hydrogen peroxide + 2 mycothiol | intracellular | - | - | -
MNXR3146_i | H(+) + (S)-2-hydroxy-2-ethyl-3-oxobutanoate + NADPH <-> (2R,3R)-2,3-dihydroxy-3-methylpentanoate + NADP(+) | intracellular | 1.1.1.86 | - | -
MNXR62516_i | H(+) + H(+) + apo-4'-lycopenoate + NADPH <-> apo-4'-lycopenal + H2O + NADP(+) | intracellular | 1.2.1.- | MetaCyc_GH8A_2064_MONOMER or MetaCyc_GH8A_2285_MONOMER | -
MNXR5632_i | H(+) + oxalatosuccinate(3-) + NADPH <-> D-threo-isocitrate(3-) + NADP(+) | intracellular | 1.1.1.-, 1.1.1.42 | MetaCyc_GH8A_573_MONOMER | -
MNXR5767_i | H(+) + NADH(2-) + oxalatosuccinate(3-) <-> D-threo-isocitrate(3-) + NAD(+) | intracellular | 1.1.1.-, 1.1.1.41 | MetaCyc_GH8A_573_MONOMER | -
MNXR444_i | H2O + cis-aconitate(3-) <-> D-threo-isocitrate(3-) | intracellular | 4.2.1.3 | MetaCyc_GH8A_1222_MONOMER | -